filtered-Reactions.tbl (DriesClose/Validation-PaRMMoSaHN): mannitol degradation II
Organism: an organism or community that the file does not name
3 reactions and 1 gene.

1. mannitol:NAD+ 1-oxidoreductase (rxn04933_c0), EC 1.1.1.255
   NAD + D-Mannitol <-> H+ + NADH + D-Mannose  (cytosol)
   Genes: OCPOBL_12770
   KEGG R07135; MetaNetX MNXR101676

2. mannitol:NAD+ 1-oxidoreductase (rxn15658_c0), EC 1.1.1.255
   NAD + D-Mannitol <-> H+ + NADH + ALPHA-D-MANNOSE  (cytosol)
   Genes: OCPOBL_12770

3. mannitol:NAD+ 1-oxidoreductase (rxn15659_c0), EC 1.1.1.255
   NAD + D-Mannitol <-> H+ + NADH + beta-D-Mannose  (cytosol)
   Genes: OCPOBL_12770